Urea cycle and metabolism of amino groups in Chlamydomonas reinhardtii
Subsystem of Model Exported from COBRA Toolbox (arendma/COMMIT), a genome-scale metabolic model of Chlamydomonas reinhardtii. It holds 10 reactions and 7 genes.

reaction | equation | compartment | EC | gene rule | PMID
ornithine carbamoyltransferase | Carbamoyl phosphate + L-Ornithine ⇌ L-Citrulline + Phosphate | cytosol | 2.1.3.3 | Cre12.g489700.t1.2 | -
argininosuccinate synthase | L-Aspartate + ATP + L-Citrulline → AMP + N(omega)-(L-Arginino)succinate + 2 H+ + Diphosphate | cytosol | 6.3.4.5 | Cre09.g416050.t1.2 | -
argininosuccinate lyase | N(omega)-(L-Arginino)succinate ⇌ L-Arginine + Fumarate | cytosol | 4.3.2.1 | Cre01.g021251.t1.1 | -
ornithine carbamoyltransferase, chloroplast | Carbamoyl phosphate + L-Ornithine ⇌ L-Citrulline + Phosphate | chloroplast | 2.1.3.3 | Cre12.g489700.t1.2 | -
ornithine carbamoyltransferase, mitochondrial | Carbamoyl phosphate + L-Ornithine ⇌ L-Citrulline + Phosphate | mitochondria | 2.1.3.3 | Cre12.g489700.t1.2 | -
glutamate 5-kinase | ATP + L-Glutamate → ADP + L-Glutamate 5-phosphate | cytosol | 2.7.2.11 | Cre17.g705850.t1.2 | -
S-adenosyl-L-methionine carboxy-lyase | S-Adenosyl-L-methionine + H+ → S-Adenosylmethioninamine + CO2 | cytosol | - | Cre03.g205900.t1.2 | -
S-adenosylmethioninamine:putrescine 3-aminopropyltransferase | S-Adenosylmethioninamine + Putrescine → 5-Methylthioadenosine + H+ + Spermidine | cytosol | - | Cre12.g558450.t1.2 | -
methylthioadenosine nucleosidase - adenosylhomocysteine nucleosidase | 5-Methylthioadenosine + H2O → 5-Methylthio-D-ribose + Adenine | cytosol | 3.2.2.16, 3.2.2.9 | Cre03.g162550.t1.1 | -
S-adenosylmethioninamine:putrescine 3-aminopropyltransferase, mitochondria | S-Adenosylmethioninamine + Putrescine → 5-Methylthioadenosine + H+ + Spermidine | mitochondria | 2.5.1.16 | Cre12.g558450.t1.2 | -

Genes: Cre01.g021251.t1.1, Cre12.g489700.t1.2, Cre09.g416050.t1.2, Cre17.g705850.t1.2, Cre03.g205900.t1.2, Cre12.g558450.t1.2, Cre03.g162550.t1.1